A KEGG organism pathway
Organism: Mycobacterium adipatum (Prokaryotes > Bacteria > Actinomycetota > Mycobacterium)
Genes are placed on KEGG's reference pathway by orthology. The organism may not use every step.
Only part of this genome's gene assignments is listed here. (part 3 of 3)

[Further reactions]
- 3,4-Dihydroxy-9,10-secoandrosta-1,3,5(10)-triene-9,17-dione <=> 3-Hydroxy-5,9,17-trioxo-4,5:9,10-disecoandrosta-1(10),2-dien-4-oate. 3,4-Dihydroxy-9,10-secoandrosta-1,3,5(10)-triene-9,17-dione + Oxygen <=> 3-Hydroxy-5,9,17-trioxo-4,5:9,10-disecoandrosta-1(10),2-dien-4-oate (R04597, EC 1.13.11.25). Catalysed by 3,4-dihydroxy-9,10-secoandrosta-1,3,5(10)-triene-9,17-dione 4,5-dioxygenase: A7U43_06665.
- Links 3-Hydroxy-5,9,17-trioxo-4,5:9,10-disecoandrosta-1(10),2-dien-4-oate and 3-[(3aS,4S,7aS)-7a-Methyl-1,5-dioxo-octahydro-1H-inden-4-yl]propanoate. 3-Hydroxy-5,9,17-trioxo-4,5:9,10-disecoandrosta-1(10),2-dien-4-oate + H2O <=> 3-[(3aS,4S,7aS)-7a-Methyl-1,5-dioxo-octahydro-1H-inden-4-yl]propanoate + (2Z,4Z)-2-Hydroxyhexa-2,4-dienoate (R09883, EC 3.7.1.17). Catalysed by 4,5:9,10-diseco-3-hydroxy-5,9,17-trioxoandrosta-1(10),2-diene-4-oate hydrolase: A7U43_06660, A7U43_08590.
- 3-[(3aS,4S,7aS)-7a-Methyl-1,5-dioxo-octahydro-1H-inden-4-yl]propanoate <=> 3-[(3aS,4S,7aS)-7a-Methyl-1,5-dioxo-octahydro-1H-inden-4-yl]propanoyl-CoA. ATP + 3-[(3aS,4S,7aS)-7a-Methyl-1,5-dioxo-octahydro-1H-inden-4-yl]propanoate + CoA <=> AMP + Diphosphate + 3-[(3aS,4S,7aS)-7a-Methyl-1,5-dioxo-octahydro-1H-inden-4-yl]propanoyl-CoA (R10769, EC 6.2.1.41). Catalysed by HIP---CoA ligase: A7U43_06735, A7U43_11555.
- L-Rhamnose <=> L-Rhamnulose (R02437, EC 5.3.1.14). Catalysed by L-rhamnose isomerase / sugar isomerase: A7U43_00620.
- L-Rhamnulose <=> L-Rhamnulose 1-phosphate. ATP + L-Rhamnulose <=> ADP + L-Rhamnulose 1-phosphate (R03014, EC 2.7.1.5). Catalysed by rhamnulokinase: A7U43_00630.
- (4R,7R)-4-Isopropenyl-7-methyl-2-oxo-oxepanone <=> (3R)-6-Hydroxy-3-isopropenyl-heptanoate. (4R,7R)-4-Isopropenyl-7-methyl-2-oxo-oxepanone + H2O <=> (3R)-6-Hydroxy-3-isopropenyl-heptanoate (R06390, EC 3.1.1.83). Catalysed by epsilon-lactone hydrolase: A7U43_05755, A7U43_24395.
- Trimethylamine N-oxide <=> Dimethylamine. Trimethylamine N-oxide <=> Dimethylamine + Formaldehyde (R02512, EC 4.1.2.32). Catalysed by trimethylamine-oxide aldolase: A7U43_20120.
- Cyclohexanone <=> epsilon-Caprolactone. Cyclohexanone + Oxygen + NADPH + H+ <=> epsilon-Caprolactone + NADP+ + H2O (R02231, EC 1.14.13.22). Catalysed by cyclohexanone monooxygenase: A7U43_23385.
- epsilon-Caprolactone <=> 6-Hydroxyhexanoic acid. epsilon-Caprolactone + H2O <=> 6-Hydroxyhexanoic acid (R03751, EC 3.1.1.83). Catalysed by epsilon-lactone hydrolase: A7U43_05755, A7U43_24395.
- N-Succinyl-LL-2,6-diaminoheptanedioate <=> LL-2,6-Diaminoheptanedioate. N-Succinyl-LL-2,6-diaminoheptanedioate + H2O <=> Succinate + LL-2,6-Diaminoheptanedioate (R02734, EC 3.5.1.18). Catalysed by succinyl-diaminopimelate desuccinylase: A7U43_09860.
- LL-2,6-Diaminoheptanedioate <=> meso-2,6-Diaminoheptanedioate (R02735, EC 5.1.1.7). Catalysed by diaminopimelate epimerase: A7U43_18785.
- meso-2,6-Diaminoheptanedioate <=> L-Lysine. meso-2,6-Diaminoheptanedioate <=> L-Lysine + CO2 (R00451, EC 4.1.1.20). Catalysed by diaminopimelate decarboxylase: A7U43_10615.
- L-Fuculose 1-phosphate <=> (S)-Lactaldehyde + Glycerone phosphate. L-Fuculose 1-phosphate <=> Glycerone phosphate + (S)-Lactaldehyde (R02262, EC 4.1.2.17). Catalysed by L-fuculose-phosphate aldolase: A7U43_22530.
- D-Fructose <=> D-Fructose 1-phosphate. Protein N(pi)-phospho-L-histidine + D-Fructose <=> Protein histidine + D-Fructose 1-phosphate (R03232, EC 2.7.1.202). Catalysed by fructose PTS system EIIBC or EIIC component: A7U43_02355.
- 2-Hydroxycyclohexan-1-one <=> 1-Oxa-2-oxo-3-hydroxycycloheptane. NADPH + 2-Hydroxycyclohexan-1-one + H+ + Oxygen <=> NADP+ + 1-Oxa-2-oxo-3-hydroxycycloheptane + H2O (R06622, EC 1.14.13.22). Catalysed by cyclohexanone monooxygenase: A7U43_23385.
- 2-Carboxy-2,5-dihydro-5-oxofuran-2-acetate <=> 3-Carboxy-cis,cis-muconate (R03307, EC 5.5.1.2). Catalysed by 3-carboxy-cis,cis-muconate cycloisomerase: A7U43_01860, A7U43_27825.
- 2-Carboxy-2,5-dihydro-5-oxofuran-2-acetate <=> 2-Oxo-2,3-dihydrofuran-5-acetate. 2-Carboxy-2,5-dihydro-5-oxofuran-2-acetate <=> 2-Oxo-2,3-dihydrofuran-5-acetate + CO2 (R03470, EC 4.1.1.44). Catalysed by 4-carboxymuconolactone decarboxylase: A7U43_00720, A7U43_07400, A7U43_14905; 3-oxoadipate enol-lactonase / 4-carboxymuconolactone decarboxylase: A7U43_01855, A7U43_27820.
- D-Allose 6-phosphate <=> D-Allulose 6-phosphate (R09030, EC 5.3.1.6). Catalysed by ribose 5-phosphate isomerase B: A7U43_11930.
- 3-Hydroxy-3-(4-methylpent-3-en-1-yl)glutaryl-CoA <=> 7-Methyl-3-oxo-6-octenoyl-CoA. 3-Hydroxy-3-(4-methylpent-3-en-1-yl)glutaryl-CoA <=> 7-Methyl-3-oxo-6-octenoyl-CoA + Acetate (R08090, EC 4.1.3.4). Catalysed by hydroxymethylglutaryl-CoA lyase: A7U43_22205.
- 7-Methyl-3-oxo-6-octenoyl-CoA <=> 5-Methylhex-4-enoyl-CoA + Acetyl-CoA. 7-Methyl-3-oxo-6-octenoyl-CoA + CoA <=> 5-Methylhex-4-enoyl-CoA + Acetyl-CoA (R08091, EC 2.3.1.16). Catalysed by acetyl-CoA acyltransferase: A7U43_02185, A7U43_06775, A7U43_06890, A7U43_09070, A7U43_09515, A7U43_11270, A7U43_17940, A7U43_19190.
- (2E)-5-Methylhexa-2,4-dienoyl-CoA <=> 3-Hydroxy-5-methylhex-4-enoyl-CoA. (2E)-5-Methylhexa-2,4-dienoyl-CoA + H2O <=> 3-Hydroxy-5-methylhex-4-enoyl-CoA (R08093, EC 4.2.1.17). Catalysed by enoyl-CoA hydratase: A7U43_09125, A7U43_11730, A7U43_17395, A7U43_20660; 3-hydroxyacyl-CoA dehydrogenase / enoyl-CoA hydratase / 3-hydroxybutyryl-CoA epimerase: A7U43_07950.
- 3-Hydroxy-5-methylhex-4-enoyl-CoA <=> 5-Methyl-3-oxo-4-hexenoyl-CoA. 3-Hydroxy-5-methylhex-4-enoyl-CoA + NAD+ <=> 5-Methyl-3-oxo-4-hexenoyl-CoA + NADH + H+ (R08094, EC 1.1.1.35). Catalysed by 3-hydroxyacyl-CoA dehydrogenase / enoyl-CoA hydratase / 3-hydroxybutyryl-CoA epimerase: A7U43_07950.
- 5-Methyl-3-oxo-4-hexenoyl-CoA <=> 3-Methylcrotonyl-CoA. 5-Methyl-3-oxo-4-hexenoyl-CoA + CoA <=> 3-Methylcrotonyl-CoA + Acetyl-CoA (R08095, EC 2.3.1.16). Catalysed by acetyl-CoA acyltransferase: A7U43_02185, A7U43_06775, A7U43_06890, A7U43_09070, A7U43_09515, A7U43_11270, A7U43_17940, A7U43_19190.
- O-Phospho-L-serine <=> 3-Phosphonooxypyruvate. O-Phospho-L-serine + 2-Oxoglutarate <=> 3-Phosphonooxypyruvate + L-Glutamate (R04173, EC 2.6.1.52). Catalysed by phosphoserine aminotransferase: A7U43_08200.
- 2,3,4,5-Tetrahydrodipicolinate <=> (2S,4S)-4-Hydroxy-2,3,4,5-tetrahydrodipicolinate. 2,3,4,5-Tetrahydrodipicolinate + NAD+ + H2O <=> (2S,4S)-4-Hydroxy-2,3,4,5-tetrahydrodipicolinate + NADH + H+ (R04198, EC 1.17.1.8). Catalysed by 4-hydroxy-tetrahydrodipicolinate reductase: A7U43_00465, A7U43_19005.
- 2,3,4,5-Tetrahydrodipicolinate <=> (2S,4S)-4-Hydroxy-2,3,4,5-tetrahydrodipicolinate. 2,3,4,5-Tetrahydrodipicolinate + NADP+ + H2O <=> (2S,4S)-4-Hydroxy-2,3,4,5-tetrahydrodipicolinate + NADPH + H+ (R04199, EC 1.17.1.8). Catalysed by 4-hydroxy-tetrahydrodipicolinate reductase: A7U43_00465, A7U43_19005.
- Protoanemonin <=> cis-Acetylacrylate. Protoanemonin + H2O <=> cis-Acetylacrylate (R05510, EC 3.1.1.45). Catalysed by carboxymethylenebutenolidase: A7U43_19920, A7U43_21410.
- 2,3,4,5-Tetrahydrodipicolinate <=> N-Succinyl-2-L-amino-6-oxoheptanedioate. Succinyl-CoA + 2,3,4,5-Tetrahydrodipicolinate + H2O <=> CoA + N-Succinyl-2-L-amino-6-oxoheptanedioate (R04365, EC 2.3.1.117). Catalysed by 2,3,4,5-tetrahydropyridine-2,6-dicarboxylate N-succinyltransferase: A7U43_09855.
- N-Succinyl-LL-2,6-diaminoheptanedioate <=> N-Succinyl-2-L-amino-6-oxoheptanedioate. N-Succinyl-LL-2,6-diaminoheptanedioate + 2-Oxoglutarate <=> N-Succinyl-2-L-amino-6-oxoheptanedioate + L-Glutamate (R04475, EC 2.6.1.17). Catalysed by acetylornithine/N-succinyldiaminopimelate aminotransferase: A7U43_14425; N-succinyldiaminopimelate aminotransferase: A7U43_07855.
- cis-4-Carboxymethylenebut-2-en-4-olide <=> 2-Maleylacetate. cis-4-Carboxymethylenebut-2-en-4-olide + H2O <=> 2-Maleylacetate (R03893, EC 3.1.1.45). Catalysed by carboxymethylenebutenolidase: A7U43_19920, A7U43_21410.
- Parathion <=> Paraoxon. Parathion + [Reduced NADPH---hemoprotein reductase] + Oxygen <=> Paraoxon + [Oxidized NADPH---hemoprotein reductase] + Sulfur + H2O (R05259, EC 1.14.14.1). Catalysed by cytochrome P450 / NADPH-cytochrome P450 reductase: A7U43_12955.
- 1,2-Dichloroethane <=> 2-Chloroethanol. 1,2-Dichloroethane + H2O <=> 2-Chloroethanol + Hydrochloric acid (R05284, EC 3.8.1.5). Catalysed by haloalkane dehalogenase: A7U43_17970.
- Chloroacetaldehyde <=> Chloroacetic acid. Chloroacetaldehyde + NAD+ + H2O <=> Chloroacetic acid + NADH + H+ (R05286, EC 1.2.1.3). Catalysed by aldehyde dehydrogenase (NAD+): A7U43_01110, A7U43_02320, A7U43_04065, A7U43_07385, A7U43_10170, A7U43_11435, A7U43_15295, A7U43_19710, A7U43_21110, A7U43_26960.
- Chloroacetic acid <=> Glycolate. Chloroacetic acid + H2O <=> Glycolate + Hydrochloric acid (R05287, EC 3.8.1.2, 3.8.1.3). Catalysed by 2-haloacid dehalogenase: A7U43_02305; haloacetate dehalogenase: A7U43_12420.
- trans-1,3-Dichloropropene <=> trans-3-Chloro-2-propene-1-ol. trans-1,3-Dichloropropene + H2O <=> trans-3-Chloro-2-propene-1-ol + Hydrochloric acid (R05367, EC 3.8.1.5). Catalysed by haloalkane dehalogenase: A7U43_17970.
- trans-3-Chloro-2-propene-1-ol <=> trans-3-Chloroallyl aldehyde. trans-3-Chloro-2-propene-1-ol + NAD+ <=> trans-3-Chloroallyl aldehyde + NADH + H+ (R05233, EC 1.1.1.1). Catalysed by S-(hydroxymethyl)glutathione dehydrogenase / alcohol dehydrogenase: A7U43_01440, A7U43_07350; alcohol dehydrogenase, propanol-preferring: A7U43_10390.
- trans-3-Chloroallyl aldehyde <=> trans-3-Chloroacrylic acid. trans-3-Chloroallyl aldehyde + H2O <=> trans-3-Chloroacrylic acid + 2 H+ (R05237, EC 1.2.1.3). Catalysed by aldehyde dehydrogenase (NAD+): A7U43_01110, A7U43_02320, A7U43_04065, A7U43_07385, A7U43_10170, A7U43_11435, A7U43_15295, A7U43_19710, A7U43_21110, A7U43_26960.
- cis-1,3-Dichloropropene <=> cis-3-Chloro-2-propene-1-ol. cis-1,3-Dichloropropene + H2O <=> cis-3-Chloro-2-propene-1-ol + Hydrochloric acid (R05368, EC 3.8.1.5). Catalysed by haloalkane dehalogenase: A7U43_17970.
- cis-3-Chloro-2-propene-1-ol <=> cis-3-Chloroallyl aldehyde. cis-3-Chloro-2-propene-1-ol + NAD+ <=> cis-3-Chloroallyl aldehyde + NADH + H+ (R05234, EC 1.1.1.1). Catalysed by S-(hydroxymethyl)glutathione dehydrogenase / alcohol dehydrogenase: A7U43_01440, A7U43_07350; alcohol dehydrogenase, propanol-preferring: A7U43_10390.
- cis-3-Chloroallyl aldehyde <=> cis-3-Chloroacrylic acid. cis-3-Chloroallyl aldehyde + H2O <=> cis-3-Chloroacrylic acid + 2 H+ (R05238, EC 1.2.1.3). Catalysed by aldehyde dehydrogenase (NAD+): A7U43_01110, A7U43_02320, A7U43_04065, A7U43_07385, A7U43_10170, A7U43_11435, A7U43_15295, A7U43_19710, A7U43_21110, A7U43_26960.
- 1,3,4,6-Tetrachloro-1,4-cyclohexadiene <=> 2,4,5-Trichloro-2,5-cyclohexadiene-1-ol. 1,3,4,6-Tetrachloro-1,4-cyclohexadiene + H2O <=> 2,4,5-Trichloro-2,5-cyclohexadiene-1-ol + Hydrochloric acid (R05369, EC 3.8.1.5). Catalysed by haloalkane dehalogenase: A7U43_17970.
- 2,4,5-Trichloro-2,5-cyclohexadiene-1-ol <=> 2,5-Dichloro-2,5-cyclohexadiene-1,4-diol. 2,4,5-Trichloro-2,5-cyclohexadiene-1-ol + H2O <=> 2,5-Dichloro-2,5-cyclohexadiene-1,4-diol + Hydrochloric acid (R05370, EC 3.8.1.5). Catalysed by haloalkane dehalogenase: A7U43_17970.
- Benzoylacetyl-CoA <=> Benzoyl-CoA. Benzoylacetyl-CoA + CoA <=> Benzoyl-CoA + Acetyl-CoA (R05506, EC 2.3.1.16). Catalysed by acetyl-CoA acyltransferase: A7U43_02185, A7U43_06775, A7U43_06890, A7U43_09070, A7U43_09515, A7U43_11270, A7U43_17940, A7U43_19190.
- 3-(2,3-Dihydroxyphenyl)propanoate <=> 2-Hydroxy-6-oxonona-2,4-diene-1,9-dioate. 3-(2,3-Dihydroxyphenyl)propanoate + Oxygen <=> 2-Hydroxy-6-oxonona-2,4-diene-1,9-dioate (R04376, EC 1.13.11.16). Catalysed by 2,3-dihydroxyphenylpropionate 1,2-dioxygenase: mhpB.
- 3-(3-Hydroxyphenyl)propanoic acid <=> 3-(2,3-Dihydroxyphenyl)propanoate. 3-(3-Hydroxyphenyl)propanoic acid + Oxygen + NADH + H+ <=> 3-(2,3-Dihydroxyphenyl)propanoate + H2O + NAD+ (R06786, EC 1.14.13.127). Catalysed by 3-(3-hydroxy-phenyl)propionate hydroxylase: A7U43_08585, A7U43_11110.
- Phenylpropanoate <=> cis-3-(Carboxy-ethyl)-3,5-cyclo-hexadiene-1,2-diol. Phenylpropanoate + Oxygen + NADH + H+ <=> cis-3-(Carboxy-ethyl)-3,5-cyclo-hexadiene-1,2-diol + NAD+ (R06782, EC 1.14.12.19). Catalysed by 3-phenylpropionate/trans-cinnamate dioxygenase ferredoxin reductase component: A7U43_05820, A7U43_15310, A7U43_25140.
- cis-2-Chloro-4-carboxymethylenebut-2-en-1,4-olide <=> 2-Chloromaleylacetate. cis-2-Chloro-4-carboxymethylenebut-2-en-1,4-olide + H2O <=> 2-Chloromaleylacetate (R05511, EC 3.1.1.45). Catalysed by carboxymethylenebutenolidase: A7U43_19920, A7U43_21410.
- trans-4-Carboxymethylenebut-2-en-4-olide <=> 2-Maleylacetate. trans-4-Carboxymethylenebut-2-en-4-olide + H2O <=> 2-Maleylacetate (R06838, EC 3.1.1.45). Catalysed by carboxymethylenebutenolidase: A7U43_19920, A7U43_21410.
- Urea-1-carboxylate <=> CO2. Urea-1-carboxylate + H2O <=> 2 CO2 + 2 Ammonia (R00005, EC 3.5.1.54). Catalysed by allophanate hydrolase: A7U43_15395, A7U43_22445.
- Trimethylamine N-oxide <=> Trimethylamine. Trimethylamine + NADPH + H+ + Oxygen <=> Trimethylamine N-oxide + NADP+ + H2O (R05623, EC 1.14.13.148). Catalysed by trimethylamine monooxygenase: A7U43_20125.
- (4S,7R)-4-Isopropenyl-7-methyl-2-oxo-oxepanone <=> (3S)-6-Hydroxy-3-isopropenyl-heptanoate. (4S,7R)-4-Isopropenyl-7-methyl-2-oxo-oxepanone + H2O <=> (3S)-6-Hydroxy-3-isopropenyl-heptanoate (R06392, EC 3.1.1.83). Catalysed by epsilon-lactone hydrolase: A7U43_05755, A7U43_24395.
- (R)-Limonene <=> Limonene-1,2-epoxide. (R)-Limonene + NADH + Oxygen + H+ <=> Limonene-1,2-epoxide + NAD+ + H2O (R06398, EC 1.14.13.107). Catalysed by limonene 1,2-monooxygenase: A7U43_06315.
- Limonene-1,2-epoxide <=> Limonene-1,2-diol. Limonene-1,2-epoxide + H2O <=> Limonene-1,2-diol (R05784, EC 3.3.2.8). Catalysed by limonene-1,2-epoxide hydrolase: A7U43_18885.
- 2,5-Dichloro-carboxymethylenebut-2-en-4-olide <=> 2,5-Dichloro-4-oxohex-2-enedioate. 2,5-Dichloro-carboxymethylenebut-2-en-4-olide + H2O <=> 2,5-Dichloro-4-oxohex-2-enedioate (R06835, EC 3.1.1.45). Catalysed by carboxymethylenebutenolidase: A7U43_19920, A7U43_21410.
- 4'-Hydroxyacetophenone <=> 4-Hydroxyphenyl acetate. 4'-Hydroxyacetophenone + NADPH + H+ + Oxygen <=> 4-Hydroxyphenyl acetate + NADP+ + H2O (R06892, EC 1.14.13.84). Catalysed by 4-hydroxyacetophenone monooxygenase: A7U43_00820, A7U43_19685.
- 1-Hydroxymethylnaphthalene <=> 1-Naphthaldehyde. 1-Hydroxymethylnaphthalene + NAD+ <=> 1-Naphthaldehyde + NADH + H+ (R06917, EC 1.1.1.1). Catalysed by S-(hydroxymethyl)glutathione dehydrogenase / alcohol dehydrogenase: A7U43_01440, A7U43_07350; alcohol dehydrogenase, propanol-preferring: A7U43_10390.
- (2-Naphthyl)methanol <=> 2-Naphthaldehyde. (2-Naphthyl)methanol + NAD+ <=> 2-Naphthaldehyde + NADH + H+ (R06927, EC 1.1.1.1). Catalysed by S-(hydroxymethyl)glutathione dehydrogenase / alcohol dehydrogenase: A7U43_01440, A7U43_07350; alcohol dehydrogenase, propanol-preferring: A7U43_10390.
- Phenylacetonitrile <=> 2-Phenylacetamide. Phenylacetonitrile + H2O <=> 2-Phenylacetamide (R07854, EC 4.2.1.84). Catalysed by nitrile hydratase subunit alpha: A7U43_03680, A7U43_27465; nitrile hydratase subunit beta: A7U43_03675, A7U43_27470.
- 2-Phenylacetamide <=> Phenylacetic acid. 2-Phenylacetamide + H2O <=> Phenylacetic acid + Ammonia (R02540, EC 3.5.1.4). Catalysed by amidase: A7U43_12625, A7U43_12765, A7U43_19805.
- beta-1,2,3,4,5,6-Hexachlorocyclohexane <=> beta-2,3,4,5,6-Pentachlorocyclohexanol. beta-1,2,3,4,5,6-Hexachlorocyclohexane + H2O <=> beta-2,3,4,5,6-Pentachlorocyclohexanol + Hydrochloric acid (R07669, EC 3.8.1.5). Catalysed by haloalkane dehalogenase: A7U43_17970.
- beta-2,3,4,5,6-Pentachlorocyclohexanol <=> beta-2,3,5,6-Tetrachloro-1,4-cyclohexanediol. beta-2,3,4,5,6-Pentachlorocyclohexanol + H2O <=> beta-2,3,5,6-Tetrachloro-1,4-cyclohexanediol + Hydrochloric acid (R07670, EC 3.8.1.5). Catalysed by haloalkane dehalogenase: A7U43_17970.
- Bromoxynil <=> 3,5-Dibromo-4-hydroxybenzamide. Bromoxynil + H2O <=> 3,5-Dibromo-4-hydroxybenzamide (R07780, EC 4.2.1.84). Catalysed by nitrile hydratase subunit alpha: A7U43_03680, A7U43_27465; nitrile hydratase subunit beta: A7U43_03675, A7U43_27470.
- Thiobenzamide <=> Thiobenzamide S-oxide. Thiobenzamide + Oxygen + NADPH + H+ <=> Thiobenzamide S-oxide + NADP+ + H2O (R07836, EC 1.14.13.-). Catalysed by monooxygenase: A7U43_04580.
- Thiobenzamide S-oxide <=> Thiobenzamide S,S-dioxide. Thiobenzamide S-oxide + NADPH + H+ + Oxygen <=> Thiobenzamide S,S-dioxide + NADP+ + H2O (R07837, EC 1.14.13.-). Catalysed by monooxygenase: A7U43_04580.
- Benzonitrile <=> Benzamide. Benzonitrile + H2O <=> Benzamide (R05596, EC 4.2.1.84). Catalysed by nitrile hydratase subunit alpha: A7U43_03680, A7U43_27465; nitrile hydratase subunit beta: A7U43_03675, A7U43_27470.
- Benzamide <=> Benzoate. Benzamide + H2O <=> Benzoate + Ammonia (R05590, EC 3.5.1.4). Catalysed by amidase: A7U43_12625, A7U43_12765, A7U43_19805.
- Trinitrotoluene <=> 4-Hydroxylamino-2,6-dinitrotoluene. Trinitrotoluene + 2 NADPH + 2 H+ <=> 4-Hydroxylamino-2,6-dinitrotoluene + 2 NADP+ + H2O (R08014, EC 1.-.-.-). Catalysed by N-ethylmaleimide reductase: A7U43_07935.
- 2,4-Diamino-6-nitrotoluene <=> 2,4-Diamino-6-hydroxylaminotoluene (R08034, EC 1.12.99.6). Catalysed by uptake hydrogenase small subunit: A7U43_19055; uptake hydrogenase large subunit: A7U43_19050.
- 2,4-Diamino-6-nitrotoluene <=> 4-Acetamido-2-amino-6-nitrotoluene. 2,4-Diamino-6-nitrotoluene + Acetyl-CoA <=> 4-Acetamido-2-amino-6-nitrotoluene + CoA (R08036, EC 2.3.1.5). Catalysed by arylamine N-acetyltransferase: A7U43_01145.
- Trinitrotoluene <=> 4-Hydroxylamino-2,6-dinitrotoluene. Trinitrotoluene + 2 NADH + 2 H+ <=> 4-Hydroxylamino-2,6-dinitrotoluene + 2 NAD+ + H2O (R08017, EC 1.-.-.-). Catalysed by N-ethylmaleimide reductase: A7U43_07935.
- Trinitrotoluene <=> 2-Hydroxylamino-4,6-dinitrotoluene. Trinitrotoluene + 2 NADH + 2 H+ <=> 2-Hydroxylamino-4,6-dinitrotoluene + 2 NAD+ + H2O (R08042, EC 1.-.-.-). Catalysed by N-ethylmaleimide reductase: A7U43_07935.
- 5-Fluoromuconolactone <=> 2-Maleylacetate. 5-Fluoromuconolactone + H2O <=> 2-Maleylacetate + Hydrofluoric acid (R08120, EC 3.1.1.45). Catalysed by carboxymethylenebutenolidase: A7U43_19920, A7U43_21410.
- 4-Fluoromuconolactone <=> 2-Maleylacetate. 4-Fluoromuconolactone + H2O <=> 2-Maleylacetate + Hydrofluoric acid (R08121, EC 3.1.1.45). Catalysed by carboxymethylenebutenolidase: A7U43_19920, A7U43_21410.
- 2,3,5-Trichlorodienelactone <=> 2,3,5-Trichloromaleylacetate. 2,3,5-Trichlorodienelactone + H2O <=> 2,3,5-Trichloromaleylacetate (R09136, EC 3.1.1.45). Catalysed by carboxymethylenebutenolidase: A7U43_19920, A7U43_21410.
- 3-Chloro-2-methyldienelactone <=> 3-Chloro-2-methylmaleylacetate. 3-Chloro-2-methyldienelactone + H2O <=> 3-Chloro-2-methylmaleylacetate (R09220, EC 3.1.1.45). Catalysed by carboxymethylenebutenolidase: A7U43_19920, A7U43_21410.
- 2-Chloro-5-methyl-cis-dienelactone <=> 2-Chloro-5-methylmaleylacetate. 2-Chloro-5-methyl-cis-dienelactone + H2O <=> 2-Chloro-5-methylmaleylacetate (R09222, EC 3.1.1.45). Catalysed by carboxymethylenebutenolidase: A7U43_19920, A7U43_21410.
- (S)-Limonene <=> (4S)-Limonene-1,2-epoxide. (S)-Limonene + NADH + H+ + Oxygen <=> (4S)-Limonene-1,2-epoxide + NAD+ + H2O (R09385, EC 1.14.13.107). Catalysed by limonene 1,2-monooxygenase: A7U43_06315.
- (4S)-Limonene-1,2-epoxide <=> (1R,2R,4S)-Limonene-1,2-diol. (4S)-Limonene-1,2-epoxide + H2O <=> (1R,2R,4S)-Limonene-1,2-diol (R09387, EC 3.3.2.8). Catalysed by limonene-1,2-epoxide hydrolase: A7U43_18885.
- (S)-Limonene <=> (4S)-Limonene-1,2-epoxide. (S)-Limonene + NADPH + Oxygen + H+ <=> (4S)-Limonene-1,2-epoxide + NADP+ + H2O (R09389, EC 1.14.13.107). Catalysed by limonene 1,2-monooxygenase: A7U43_06315.
- (R)-Limonene <=> Limonene-1,2-epoxide. (R)-Limonene + NADPH + Oxygen + H+ <=> Limonene-1,2-epoxide + NADP+ + H2O (R09393, EC 1.14.13.107). Catalysed by limonene 1,2-monooxygenase: A7U43_06315.
- Cholesterol <=> Cholest-4-en-3-one. Cholesterol + NAD+ <=> Cholest-4-en-3-one + NADH + H+ (R09920, EC 1.1.1.145, 5.3.3.1). Catalysed by 3beta-hydroxy-Delta5-steroid dehydrogenase / steroid Delta-isomerase: A7U43_09340.
- 1D-chiro-Inositol <=> 1-Keto-D-chiro-inositol. 1D-chiro-Inositol + NAD+ <=> 1-Keto-D-chiro-inositol + NADH + H+ (R09951, EC 1.1.1.369). Catalysed by myo-inositol 2-dehydrogenase / D-chiro-inositol 1-dehydrogenase: A7U43_12090, A7U43_12130, A7U43_12175.
- 5-Androstene-3,17-dione <=> Androstenedione (R09955, EC 5.3.3.1). Catalysed by steroid Delta-isomerase: A7U43_07060, A7U43_07345, A7U43_09220.
- Methanesulfonic acid <=> Sulfite. Methanesulfonic acid + Reduced FMN + Oxygen <=> FMN + Sulfite + H2O + Formaldehyde (R10206, EC 1.14.14.34, 1.14.14.5). Catalysed by alkanesulfonate monooxygenase: A7U43_20110.
- 4-Oxocyclohex-2-ene-1-carboxylate <=> 4-Oxocyclohex-2,5-dienecarboxylate (R13325). Catalysed by 4-oxocyclohex-2-ene-1-carboxylate desaturase: A7U43_27845.
- 2-Aminoethylphosphonate <=> Phosphonoacetaldehyde. 2-Aminoethylphosphonate + Oxygen + H2O <=> Phosphonoacetaldehyde + Ammonia + Hydrogen peroxide (R13389, EC 1.5.3.27). Catalysed by 2-(methylaminoethyl)phosphonate oxidase: A7U43_15860.
- 3,24-Dioxocholest-4-en-26-oyl-CoA <=> 3-Oxochol-4-en-24-oyl-CoA. 3,24-Dioxocholest-4-en-26-oyl-CoA + CoA <=> 3-Oxochol-4-en-24-oyl-CoA + Propanoyl-CoA (R13467, EC 2.3.1.16). Catalysed by acetyl-CoA acyltransferase: A7U43_02185, A7U43_06775, A7U43_06890, A7U43_09070, A7U43_09515, A7U43_11270, A7U43_17940, A7U43_19190.
- 3,22-Dioxochol-4-en-24-oyl-CoA <=> 3-Oxopregnene-20-carboxyl-CoA. 3,22-Dioxochol-4-en-24-oyl-CoA + CoA <=> 3-Oxopregnene-20-carboxyl-CoA + Acetyl-CoA (R13471, EC 2.3.1.16). Catalysed by acetyl-CoA acyltransferase: A7U43_02185, A7U43_06775, A7U43_06890, A7U43_09070, A7U43_09515, A7U43_11270, A7U43_17940, A7U43_19190.
- 3-[(3aS,4S,5R,7aS)-5-Hydroxy-7a-methyl-1-oxooctahydro-1H-inden-4-yl]-3-oxopropanoyl-CoA <=> (3aS,4S,5R,7aS)-5-Hydroxy-7a-methyl-1-oxooctahydro-1H-indene-4-carboxyl-CoA + Acetyl-CoA. 3-[(3aS,4S,5R,7aS)-5-Hydroxy-7a-methyl-1-oxooctahydro-1H-inden-4-yl]-3-oxopropanoyl-CoA + CoA <=> (3aS,4S,5R,7aS)-5-Hydroxy-7a-methyl-1-oxooctahydro-1H-indene-4-carboxyl-CoA + Acetyl-CoA (R13479, EC 2.3.1.16). Catalysed by acetyl-CoA acyltransferase: A7U43_02185, A7U43_06775, A7U43_06890, A7U43_09070, A7U43_09515, A7U43_11270, A7U43_17940, A7U43_19190.
- (3aS,4S,5R,7aS)-5-Hydroxy-7a-methyl-1-oxooctahydro-1H-indene-4-carboxyl-CoA <=> (7aS)-7a-Methyl-1,5-dioxo-2,3,5,6,7,7a-hexahydro-1H-indene-4-carboxyl-CoA (R13480). Catalysed by acyl-CoA dehydrogenase: A7U43_06835.
- 9-Carboxy-6-methyl-3,7-dioxononanoyl-CoA <=> 7-Carboxy-4-methyl-5-oxoheptanoyl-CoA. 9-Carboxy-6-methyl-3,7-dioxononanoyl-CoA + CoA <=> 7-Carboxy-4-methyl-5-oxoheptanoyl-CoA + Acetyl-CoA (R13483, EC 2.3.1.16). Catalysed by acetyl-CoA acyltransferase: A7U43_02185, A7U43_06775, A7U43_06890, A7U43_09070, A7U43_09515, A7U43_11270, A7U43_17940, A7U43_19190.
- Guanidine <=> Carboxyguanidine. ATP + Guanidine + HCO3- <=> ADP + Orthophosphate + Carboxyguanidine (R13626, EC 6.3.4.26). Catalysed by urea/guanidine carboxylase: A7U43_22440.
- Carboxyguanidine <=> Urea-1-carboxylate. Carboxyguanidine + H2O <=> Urea-1-carboxylate + Ammonia (R13628, EC 3.5.1.140). Catalysed by carboxyguanidine deiminase: A7U43_22430; carboxyguanidine deiminase: A7U43_22435.

[Other genes on the map]
- A7U43_02150: hypothetical protein [K01796; EC 5.1.99.4]
- A7U43_09570: carnitine dehydratase [K01796; EC 5.1.99.4]
- A7U43_24425: dimethyl sulfone monooxygenase SfnG [K17228; EC 1.14.14.35]
- A7U43_06900: acyl-CoA dehydrogenase [K22821; EC 1.3.99.-]

The pathway described above: Microbial metabolism in diverse environments - Mycobacterium adipatum
KEGG pathway madi01120

[Modules complete in this genome]
- Ectoine biosynthesis, aspartate => ectoine (M00033)
- Pentose phosphate pathway (Pentose phosphate cycle) (M00004)
- Pentose phosphate pathway, oxidative phase, glucose-6P => ribulose-5P (M00006)
- Pentose phosphate pathway, non-oxidative phase, fructose-6P => ribose-5P (M00007)
- Assimilatory sulfate reduction, sulfate => H2S (M00176)
- Trans-cinnamate degradation, trans-cinnamate => acetyl-CoA (M00545)
- Dissimilatory nitrate reduction, nitrate => ammonia (M00530)
- Phosphate acetyltransferase-acetate kinase pathway, acetyl-CoA => acetate (M00579)
- CAM (Crassulacean acid metabolism), dark (M00168)
